Transport of unknown mechanism in an organism or community that the file does not name
Subsystem of SRR9220300.asm1 (Gibbons-Lab/2021_microbiome_course_data), a genome-scale metabolic model of an organism or community that the file does not name. It holds 5 reactions.
The model file names no subsystems; reactions are grouped by the subsystem or pathway that their identifiers have in BiGG, VMH, KEGG or MetaCyc, so a group may be only a fragment of its pathway.

- Acetamide [extracellular space] → Acetamide [cytosol]. Acetamide transport, extracellular, no gene assigned.
- Biotin [cytosol] ⇌ Biotin [extracellular space]. Release of biotin across the basolatral membrane, no gene assigned.
- 4,5-dihydroxy-2,3-pentanedione [cytosol] → 4,5-dihydroxy-2,3-pentanedione [extracellular space]. DHPt, no gene assigned.
- Isobutanol [cytosol] → Isobutanol [extracellular space]. IBTOLt, no gene assigned.
- Thiamin [extracellular space] ⇌ Thiamin [cytosol]. Thiamine transprot (passive - red blood cell), no gene assigned.